test (bgruening/galaxytools): Nucleotide Salvage Pathway
Organism: an organism or community that the file does not name
9 reactions.
The model file names no subsystems; reactions are grouped by the subsystem or pathway that their identifiers have in BiGG, VMH, KEGG or MetaCyc, so a group may be only a fragment of its pathway.

1. Adenylate kinase (ADK1), EC 2.7.4.3
   AMP + ATP ⇌ 2 ADP  (cytosol)

2. Deoxyguanylate kinase (dGMP:ATP) (DGK1), EC 2.7.4.12, 2.7.4.13, 2.7.4.8
   ATP + DGMP ⇌ ADP + DGDP  (cytosol)

3. DTMP kinase (DTMPK), EC 2.7.4.12, 2.7.4.13, 2.7.4.9
   ATP + DTMP ⇌ ADP + DTDP  (cytosol)

4. Nucleoside-diphosphate kinase (ATP:dTDP) (NDPK4), EC 2.7.4.6
   ATP + DTDP ⇌ ADP + DTTP  (cytosol)

5. Guanylate kinase (GMP:ATP) (GK1), EC 2.7.4.8
   ATP + GMP ⇌ ADP + GDP  (cytosol)

6. Nucleoside-diphosphate kinase (ATP:GDP) (NDPK1), EC 2.7.4.6
   ATP + GDP ⇌ ADP + GTP  (cytosol)

7. Nucleoside-diphosphate kinase (ATP:UDP) (NDPK2), EC 2.7.4.6
   ATP + UDP ⇌ ADP + UTP  (cytosol)

8. Nucleoside-diphosphate kinase (ATP:CDP) (NDPK3), EC 2.7.4.6
   ATP + CDP ⇌ ADP + CTP  (cytosol)

9. UMP kinase (UMPK), EC 2.7.4.14, 2.7.4.22, 2.7.4.4
   ATP + UMP ⇌ ADP + UDP  (cytosol)